L-lysine fermentation to acetate and butanoate in an organism or community that the file does not name
Subsystem of BP (cumbof/muODE), a genome-scale metabolic model of an organism or community that the file does not name. It holds 3 reactions and 3 genes.

1. acetyl-CoA:phosphate acetyltransferase (rxn00173_c0), EC 2.3.1.8
   Phosphate + Acetyl-CoA ⇌ CoA + Acetylphosphate  (cytosol)
   Genes: ABXX02000003_1_100

2. ATP:acetate phosphotransferase (rxn00225_c0), EC 2.7.2.1
   ATP + Acetate ⇌ ADP + Acetylphosphate  (cytosol)
   Genes: ABXX02000001_1_43 or ABXX02000003_1_101

3. ATP:propanoate phosphotransferase (rxn00985_c0), EC 2.7.2.15, 2.7.2.1
   ATP + Propionate ⇌ ADP + Propionyl phosphate  (cytosol)
   Genes: ABXX02000001_1_43 or ABXX02000003_1_101